Cardiolipin Biosynthesis CL(15:0/15:0/a-17:0/i-17:0) (SMP0278906)

Organism: Mus musculus
Category: Metabolite Pathway / Metabolic

Description
Cardiolipin (CL) is an important component of the inner mitochondrial membrane where it constitutes about 20% of the total lipid composition. It is essential for the optimal function of numerous enzymes that are involved in mitochondrial energy metabolism (Wikipedia). Cardiolipin biosynthesis occurs mainly in the mitochondria, but there also exists an alternative synthesis route for CDP-diacylglycerol that takes place in the endoplasmic reticulum. This second route may supplement this pathway. All membrane-localized enzymes are coloured dark green in the image. First, dihydroxyacetone phosphate (or glycerone phosphate) from glycolysis is used by the cytosolic enzyme glycerol-3-phosphate dehydrogenase [NAD(+)] to synthesize sn-glycerol 3-phosphate. Second, the mitochondrial outer membrane enzyme glycerol-3-phosphate acyltransferase esterifies an acyl-group to the sn-1 position of sn-glycerol 3-phosphate to form 1-acyl-sn-glycerol 3-phosphate (lysophosphatidic acid or LPA). Third, the enzyme 1-acyl-sn-glycerol-3-phosphate acyltransferase converts LPA into phosphatidic acid (PA or 1,2-diacyl-sn-glycerol 3-phosphate) by esterifying an acyl-group to the sn-2 position of the glycerol backbone. PA is then transferred to the inner mitochondrial membrane to continue cardiolipin synthesis. Fourth, magnesium-dependent phosphatidate cytidylyltransferase catalyzes the conversion of PA into CDP-diacylglycerol. Fifth, CDP-diacylglycerol--glycerol-3-phosphate 3-phosphatidyltransferase synthesizes phosphatidylglycerophosphate (PGP). Sixth, phosphatidylglycerophosphatase and protein-tyrosine phosphatase dephosphorylates PGP to form phosphatidylglycerol (PG). Last, cardiolipin synthase catalyzes the synthesis of cardiolipin by transferring a phosphatidyl group from a second CDP-diacylglycerol to PG. It requires a divalent metal cation cofactor.

References
PMID 3027100, PMID 3755721, PMID 3015943, PMID 1721057, PMID 16682971, PMID 16141072